One subsystem of SRR9222458.asm1 (Gibbons-Lab/2021_microbiome_course_data), a genome-scale metabolic model of an organism or community that the file does not name: 7 reactions and 1 gene.
The model file names no subsystems; reactions are grouped by the subsystem or pathway that their identifiers have in BiGG, VMH, KEGG or MetaCyc, so a group may be only a fragment of its pathway.

1. Hydrolysis of galactomannan
   Galactomannan(n=4 repeat units mannose, alpha-1,4 man) + 3 H2O -> D-Galactose + 3 D-Mannose  (cytosol)
   Genes: k141_70_42

2. Hydrolysis of galactomannan
   Galactomannan(n=6 repeat units mannose, alpha-1,4 man) + 5 H2O -> 2 D-Galactose + 4 D-Mannose  (cytosol)
   Genes: k141_70_42

3. Hydrolysis of glucomannan
   Glucomannan (n=4 repeat units, glc beta-1,4 man) + 3 H2O -> D-Glucose + 3 D-Mannose  (cytosol)
   Genes: k141_70_42

4. Hydrolysis of glucomannan
   Glucomannan (n=6 repeat units, glc beta-1,4 man) + 5 H2O -> 2 D-Glucose + 4 D-Mannose  (cytosol)
   Genes: k141_70_42

5. Mannase
   H2O + Mannotetraose -> D-Mannose + Mannotriose (beta-1,4)  (cytosol)
   Genes: k141_70_42

6. Mannase
   H2O + Mannotriose (beta-1,4) -> D-Mannose + Mannobiose (beta-1,4)  (cytosol)
   Genes: k141_70_42

7. Mannase
   H2O + Mannobiose (beta-1,4) -> 2 D-Mannose  (cytosol)
   Genes: k141_70_42

Subsystem: Mannan Metabolism